One subsystem of Path2Models BMID000000140473, a genome-scale metabolic model of Alicycliphilus denitrificans (strain JCM 14587 / BC): 37 reactions and 117 genes.
The model assigns no subsystems; reactions are grouped by the KEGG pathway of their KEGG reaction, so a group may be only a fragment of its pathway. Arrows are two-way because the pipeline did not curate directions.

- H2O + crotonoyl-CoA(4-) ⇌ (S)-3-hydroxybutanoyl-CoA(4-) in the intracellular. (S)-3-Hydroxybutanoyl-CoA hydro-lyase (EC 4.2.1.-, 4.2.1.116, 4.2.1.17, 4.2.1.55), encoded by Alide_0027 or Alide_2911 or Alide_3652 or MetaCyc_GHGY_6_MONOMER or MetaCyc_GHGY_27_MONOMER or MetaCyc_GHGY_94_MONOMER or MetaCyc_GHGY_166_MONOMER or MetaCyc_GHGY_191_MONOMER or MetaCyc_GHGY_686_MONOMER or MetaCyc_GHGY_1315_MONOMER or MetaCyc_GHGY_1804_MONOMER or MetaCyc_GHGY_1975_MONOMER or MetaCyc_GHGY_2355_MONOMER or MetaCyc_GHGY_2396_MONOMER or MetaCyc_GHGY_2442_MONOMER or MetaCyc_GHGY_2921_MONOMER or MetaCyc_GHGY_2928_MONOMER or MetaCyc_GHGY_2952_MONOMER or MetaCyc_GHGY_2992_MONOMER or MetaCyc_GHGY_3017_MONOMER or MetaCyc_GHGY_3334_MONOMER or MetaCyc_GHGY_3339_MONOMER or MetaCyc_GHGY_3346_MONOMER or MetaCyc_GHGY_3384_MONOMER or MetaCyc_GHGY_3577_MONOMER or MetaCyc_GHGY_3705_MONOMER or MetaCyc_GHGY_3813_MONOMER or MetaCyc_GHGY_3853_MONOMER or MetaCyc_GHGY_3973_MONOMER or MetaCyc_GHGY_4226_MONOMER.
- H(+) + acetoacetyl-CoA(4-) + NADPH ⇌ (S)-3-hydroxybutanoyl-CoA(4-) + NADP(+) in the intracellular. (S)-3-Hydroxybutanoyl-CoA:NADP+ oxidoreductase (EC 1.1.1.157, 1.1.1.35), encoded by Alide_0560 or Alide_1780 or Alide_0677 or Alide_1563 or Alide_3290 or Alide_3762.
- CoA + acetoacetyl-CoA(4-) ⇌ 2 acetyl-CoA(4-) in the intracellular. Acetyl-CoA:acetyl-CoA C-acetyltransferase (EC 2.3.1.16, 2.3.1.9), encoded by Alide_0140 or Alide_0168 or Alide_1564 or Alide_1599 or Alide_2185 or Alide_2262 or Alide_2635 or Alide_2705 or Alide_2936 or Alide_3281 or Alide_3761 or Alide_3830 or Alide_3913.
- CoA + 3-oxoadipyl-CoA(5-) ⇌ acetyl-CoA(4-) + succinyl-CoA(5-) in the intracellular. Succinyl-CoA:acetyl-CoA C-acyltransferase (EC 2.3.1.-, 2.3.1.16, 2.3.1.174), encoded by Alide_0678.
- H(+) + NADH(2-) + acetyl-CoA(4-) ⇌ CoA + acetaldehyde + NAD(+) in the intracellular. acetaldehyde:NAD+ oxidoreductase (CoA-acetylating) (EC 1.2.1.10), encoded by Alide_0338 or MetaCyc_GHGY_272_MONOMER or MetaCyc_GHGY_356_MONOMER or MetaCyc_GHGY_1121_MONOMER or MetaCyc_GHGY_1771_MONOMER or MetaCyc_GHGY_2609_MONOMER or MetaCyc_GHGY_2953_MONOMER or MetaCyc_GHGY_2954_MONOMER or MetaCyc_GHGY_2958_MONOMER or MetaCyc_GHGY_2988_MONOMER or MetaCyc_GHGY_3168_MONOMER or MetaCyc_GHGY_3307_MONOMER or MetaCyc_GHGY_4178_MONOMER or MetaCyc_GHGY_338_MONOMER.
- pyruvate + acetaldehyde ⇌ 4-hydroxy-2-oxopentanoate in the intracellular. 4-hydroxy-2-oxopentanoate pyruvate-lyase (acetaldehyde-forming) (EC 4.1.3.39), encoded by Alide_0339 or MetaCyc_GHGY_339_MONOMER or MetaCyc_GHGY_2803_MONOMER.
- H2O + 2-Hydroxy-2,4-pentadienoate ⇌ 4-hydroxy-2-oxopentanoate in the intracellular. R02601 (EC 4.2.1.-, 4.2.1.80), encoded by Alide_0337 or MetaCyc_GHGY_337_MONOMER.
- H2O + phenol + NAD(+) ⇌ H(+) + NADH(2-) + benzene + dioxygen in the intracellular. phenol hydroxylase (EC 1.14.13.-), encoded by Alide_0323 or Alide_0324 or Alide_0325 or Alide_0326 or Alide_0327 or Alide_0328.
- H(+) + NADH(2-) + phenol + dioxygen ⇌ catechol + H2O + NAD(+) in the intracellular. phenol hydroxylase (EC 1.14.13.-, 1.14.13.29, 1.14.13.7), encoded by Alide_0323 or Alide_0324 or Alide_0325 or Alide_0326 or Alide_0327 or Alide_0328.
- NADH(2-) + CO(2) + catechol ⇌ (1R,6S)-1,6-dihydroxycyclohexa-2,4-diene-1-carboxylate + NAD(+) in the intracellular. (1R,6S)-1,6-dihydroxycyclohexa-2,4-diene-1-carboxylate:NAD+ oxidoreductase (decarboxylating) (EC 1.3.1.25), encoded by Alide_2649.
- H(+) + NADH(2-) + 2-ketocyclohexane-1-carboxyl-CoA ⇌ 2-hydroxy-cyclohexane-1-carboxyl-CoA + NAD(+) in the intracellular. R05582 (EC 1.1.1.-), encoded by Alide_3748 or Alide_4292 or MetaCyc_GHGY_3803_MONOMER.
- H2O + cyclohex-1-ene-1-carboxyl-CoA ⇌ 2-hydroxy-cyclohexane-1-carboxyl-CoA in the intracellular. R05600 (EC 4.2.1.-), encoded by MetaCyc_GHGY_3804_MONOMER.
- H(+) + NADH(2-) + 2,3-didehydropimeloyl-CoA ⇌ NAD(+) + pimeloyl-CoA(5-) in the intracellular. pimeloyl-CoA:NAD+ oxidoreductase (EC 1.3.1.62), encoded by Alide_3276 or MetaCyc_GHGY_3805_MONOMER.
- 2-Hydroxymuconate semialdehyde + H2O + NAD(+) ⇌ H(+) + NADH(2-) + (3E)-2-oxohex-3-enedioate in the intracellular. 2-Hydroxymuconate semialdehyde:NAD+ 6-oxidoreductase (EC 1.2.1.-, 1.2.1.32, 1.2.1.85), encoded by Alide_0335 or MetaCyc_GHGY_335_MONOMER.
- (3E)-2-oxohex-3-enedioate ⇌ (3E)-2-oxohex-3-enedioate in the intracellular. R03966 (EC 5.3.2.-, 5.3.2.6), encoded by Alide_0342 or Alide_4095 or MetaCyc_GHGY_342_MONOMER or MetaCyc_GHGY_4155_MONOMER.
- H(+) + (3E)-2-oxohex-3-enedioate ⇌ CO(2) + 2-Hydroxy-2,4-pentadienoate in the intracellular. 4-Oxalocrotonate carboxy-lyase (EC 4.1.1.77), encoded by Alide_0340 or MetaCyc_GHGY_340_MONOMER.
- 2-Hydroxymuconate semialdehyde + H2O ⇌ H(+) + formate + 2-Hydroxy-2,4-pentadienoate in the intracellular. 2-hydroxymuconate-semialdehyde formylhydrolase (EC 3.7.1.9), encoded by Alide_0336 or MetaCyc_GHGY_336_MONOMER.
- H(+) + 2-(carboxylatomethyl)-5-oxo-2,5-dihydro-2-furoate(2-) ⇌ CO(2) + 5-oxo-4,5-dihydro-2-furylacetate in the intracellular. 4-Carboxymuconolactone carboxy-lyase (EC 4.1.1.44), encoded by MetaCyc_GHGY_85_MONOMER or MetaCyc_GHGY_1311_MONOMER or MetaCyc_GHGY_1837_MONOMER or MetaCyc_GHGY_3795_MONOMER or MetaCyc_GHGY_4242_MONOMER.
- H2O + 5-oxo-4,5-dihydro-2-furylacetate ⇌ H(+) + 3-oxoadipate in the intracellular. 4-carboxymethylbut-3-en-4-olide enol-lactonohydrolase (EC 3.1.1.24), encoded by Alide_2648 or MetaCyc_GHGY_2686_MONOMER.
- 3-oxoadipate + succinyl-CoA(5-) ⇌ 3-oxoadipyl-CoA(5-) + succinate(2-) in the intracellular. Succinyl-CoA:3-oxoadipate CoA-transferase (EC 2.8.3.6), encoded by Alide_3513 or Alide_3514.
- 5-oxo-2,5-dihydro-2-furylacetate ⇌ 5-oxo-4,5-dihydro-2-furylacetate in the intracellular. 5-oxo-2,5-dihydrofuran-2-acetate delta3-delat2-isomerase (EC 5.3.3.4), encoded by Alide_2647 or MetaCyc_GHGY_2685_MONOMER.
- H2O + 2,3-dihydroxybenzenesulfonate + dioxygen ⇌ 2 H(+) + (3E)-2-oxohex-3-enedioate + HSO(3)(-) in the intracellular. 2,3-dihydroxybenzenesulfonate 2,3-dioxygenase (EC 1.13.11.2), encoded by Alide_0330 or MetaCyc_GHGY_330_MONOMER or MetaCyc_GHGY_3988_MONOMER.
- H(+) + NADH(2-) + 3-oxopimeloyl-CoA(5-) ⇌ 3-hydroxypimeloyl-CoA(5-) + NAD(+) in the intracellular. 3-hydroxypimeloyl-CoA:NAD+ oxidoreductase (EC 1.1.1.259), no gene assigned.
- H2O + 2,3-didehydropimeloyl-CoA ⇌ 3-hydroxypimeloyl-CoA(5-) in the intracellular. R05601 (EC 4.2.1.-), no gene assigned.
- H2O + 2-ketocyclohexane-1-carboxyl-CoA ⇌ H(+) + pimeloyl-CoA(5-) in the intracellular. R05592 (EC 3.1.2.-), encoded by Alide_3749 or Alide_4296 or MetaCyc_GHGY_3804_MONOMER or MetaCyc_GHGY_4361_MONOMER.
- 2 H(+) + cis,cis-muconate ⇌ catechol + dioxygen in the intracellular. Catechol:oxygen 1,2-oxidoreductase(decyclizing) (EC 1.13.11.1), encoded by Alide_2650 or MetaCyc_GHGY_2688_MONOMER.
- H(+) + 2-Hydroxymuconate semialdehyde ⇌ H(+) + catechol + dioxygen in the intracellular. Catechol:oxygen 2,3-oxidoreductase (decyclizing) (EC 1.13.11.2), encoded by Alide_0330 or MetaCyc_GHGY_330_MONOMER or MetaCyc_GHGY_3988_MONOMER.
- 2 H(+) + 3-carboxy-cis,cis-muconate(3-) ⇌ 3,4-dihydroxybenzoate + dioxygen in the intracellular. Protocatechuate:oxygen 3,4-oxidoreductase (decyclizing) (EC 1.13.11.3), encoded by MetaCyc_GHGY_2688_MONOMER.
- CoA + 3-oxopimeloyl-CoA(5-) ⇌ acetyl-CoA(4-) + glutaryl-CoA(5-) in the intracellular. R05586 (EC 2.3.1.-), no gene assigned.
- H(+) + (1E)-4-oxobut-1-ene-1,2,4-tricarboxylate ⇌ 2-oxo-2H-pyran-4,6-dicarboxylate + H2O in the intracellular. 2-pyrone-4,6-dicarboxylate lactonohydrolase (EC 3.1.1.57), encoded by Alide_4174.
- pyruvate + oxaloacetate ⇌ 2-hydroxy-4-oxobutane-1,2,4-tricarboxylate in the intracellular. 4-carboxy-4-hydroxy-2-oxoadipate oxaloacetate-lyase (pyruvate-forming) (EC 4.1.3.17, 4.1.3.-), encoded by Alide_1732.
- 2 pyruvate ⇌ 4-hydroxy-4-methyl-2-oxoglutarate(2-) in the intracellular. 4-hydroxy-4-methyl-2-oxoglutarate pyruvate-lyase (pyruvate-forming) (EC 4.1.3.17), encoded by Alide_1732.
- AH2 + cyclohex-1-ene-1-carboxyl-CoA ⇌ cyclohexane-1-carboxyl-CoA + an oxidized electron acceptor in the intracellular. R05619 (EC 1.3.-.-), encoded by Alide_3750 or MetaCyc_GHGY_3805_MONOMER.
- diphosphate(3-) + AMP + cyclohexane-1-carboxyl-CoA ⇌ CoA + ATP + cyclohexanecarboxylate in the intracellular. R05620 (EC 6.2.1.-), encoded by Alide_3751.
- H(+) + cis,cis-muconate ⇌ 5-oxo-2,5-dihydro-2-furylacetate in the intracellular. 2,5-Dihydro-5-oxofuran-2-acetate lyase (decyclizing) (EC 5.5.1.1), encoded by Alide_2651 or MetaCyc_GHGY_2689_MONOMER.
- reduced ferredoxin + 2 H2O + benzoyl-CoA + 2 ATP ⇌ cyclohexa-1,5-diene-1-carbonyl-CoA(4-) + oxidized ferredoxin + 2 ADP + 2 phosphate in the intracellular. cyclohexa-1,5-diene-1-carbonyl-CoA:ferredoxin oxidoreductase (aromatizing, ATP-forming) (EC 1.3.7.8), no gene assigned.
- H(+) + 3-carboxy-cis,cis-muconate(3-) ⇌ 2-(carboxylatomethyl)-5-oxo-2,5-dihydro-2-furoate(2-) in the intracellular. 2-Carboxy-2,5-dihydro-5-oxofuran-2-acetate lyase (decyclizing) (EC 5.5.1.2), no gene assigned.

Genes: Alide_0027, Alide_2911, Alide_3652, MetaCyc_GHGY_6_MONOMER, MetaCyc_GHGY_27_MONOMER, MetaCyc_GHGY_94_MONOMER, MetaCyc_GHGY_166_MONOMER, MetaCyc_GHGY_191_MONOMER, MetaCyc_GHGY_686_MONOMER, MetaCyc_GHGY_1315_MONOMER, MetaCyc_GHGY_1804_MONOMER, MetaCyc_GHGY_1975_MONOMER, MetaCyc_GHGY_2355_MONOMER, MetaCyc_GHGY_2396_MONOMER, MetaCyc_GHGY_2442_MONOMER, MetaCyc_GHGY_2921_MONOMER, MetaCyc_GHGY_2928_MONOMER, MetaCyc_GHGY_2952_MONOMER, MetaCyc_GHGY_2992_MONOMER, MetaCyc_GHGY_3017_MONOMER, MetaCyc_GHGY_3334_MONOMER, MetaCyc_GHGY_3339_MONOMER, MetaCyc_GHGY_3346_MONOMER, MetaCyc_GHGY_3384_MONOMER, MetaCyc_GHGY_3577_MONOMER, MetaCyc_GHGY_3705_MONOMER, MetaCyc_GHGY_3813_MONOMER, MetaCyc_GHGY_3853_MONOMER, MetaCyc_GHGY_3973_MONOMER, MetaCyc_GHGY_4226_MONOMER, Alide_0140, Alide_0168, Alide_1564, Alide_1599, Alide_2185, Alide_2262, Alide_2635, Alide_2705, Alide_2936, Alide_3281, Alide_3761, Alide_3830, Alide_3913, Alide_0339, MetaCyc_GHGY_339_MONOMER, MetaCyc_GHGY_2803_MONOMER, Alide_0337, MetaCyc_GHGY_337_MONOMER, Alide_0323, Alide_0324, Alide_0325, Alide_0326, Alide_0327, Alide_0328, Alide_4174, Alide_1732, Alide_3748, Alide_4292, MetaCyc_GHGY_3803_MONOMER, Alide_3749, Alide_4296, MetaCyc_GHGY_3804_MONOMER, MetaCyc_GHGY_4361_MONOMER, Alide_3276, MetaCyc_GHGY_3805_MONOMER, Alide_3750, Alide_3751, Alide_0560, Alide_1780, Alide_0677, Alide_1563, Alide_3290, Alide_3762, Alide_2649, Alide_0678, Alide_2648, MetaCyc_GHGY_2686_MONOMER, Alide_2647, MetaCyc_GHGY_2685_MONOMER, Alide_2651, MetaCyc_GHGY_2689_MONOMER, Alide_2650, MetaCyc_GHGY_2688_MONOMER, Alide_3513, Alide_3514, Alide_0330, MetaCyc_GHGY_330_MONOMER, MetaCyc_GHGY_3988_MONOMER, Alide_0336, MetaCyc_GHGY_336_MONOMER, Alide_0342, Alide_4095, MetaCyc_GHGY_342_MONOMER, MetaCyc_GHGY_4155_MONOMER, Alide_0335, MetaCyc_GHGY_335_MONOMER, Alide_0340, MetaCyc_GHGY_340_MONOMER, Alide_0338, MetaCyc_GHGY_272_MONOMER, MetaCyc_GHGY_356_MONOMER, MetaCyc_GHGY_1121_MONOMER, MetaCyc_GHGY_1771_MONOMER, MetaCyc_GHGY_2609_MONOMER, MetaCyc_GHGY_2953_MONOMER, MetaCyc_GHGY_2954_MONOMER, MetaCyc_GHGY_2958_MONOMER, MetaCyc_GHGY_2988_MONOMER, MetaCyc_GHGY_3168_MONOMER, MetaCyc_GHGY_3307_MONOMER, MetaCyc_GHGY_4178_MONOMER, MetaCyc_GHGY_338_MONOMER, MetaCyc_GHGY_85_MONOMER, MetaCyc_GHGY_1311_MONOMER, MetaCyc_GHGY_1837_MONOMER, MetaCyc_GHGY_3795_MONOMER, MetaCyc_GHGY_4242_MONOMER

Subsystem: Benzoate degradation